1283.78 (emmamglass/ProbioticsAndWomensHealth): Aminobenzoate degradation
Organism: Staphylococcus haemolyticus
4 reactions and 5 genes.
The model file names no subsystems; reactions are grouped by the subsystem or pathway that their identifiers have in BiGG, VMH, KEGG or MetaCyc, so a group may be only a fragment of its pathway.
Gene identifiers with a prefix, such as sha:SH1507, appear to be sequence matches in KEGG and can belong to other species.

1. Benzoyl phosphate phosphohydrolase, EC 3.6.1.7
   Benzoyl phosphate + H2O → Phosphate + H+ + Benzoate  (cytosol)
   Genes: sha:SH1507

2. Acylamide aminohydrolase, EC 3.5.1.4
   Benzamide + H2O → NH3 + Benzoate  (cytosol)
   Genes: lagg:B0E33_10030 or vei:Veis_0353

3. rxn07541, EC 1.7.1.-
   o-Nitrobenzoate + 2 NADPH + 2 H+ ⇌ o-Hydroxylaminobenzoate + H2O + 2 NADP  (cytosol)
   Genes: ag:BAF56676

4. 4-Nitrophenylphosphatase, EC 3.1.3.1, 3.1.3.2, 3.1.3.41
   4-Nitrophenyl phosphate + H2O ⇌ PNP + Phosphate  (cytosol)
   Genes: shh:ShL2_01883